Reactions with no subsystem in Saccharomyces cerevisiae S288C (part 86 of 128)
Subsystem of modelSCE_Humantransferin (edkerk/pcSecYeastSpecies), a genome-scale metabolic model of Saccharomyces cerevisiae S288C. It holds 21260 reactions and 874 genes.

- 2 H2O + 2 GTP + YPR121W_translocate_2 -> H+ + 2 phosphate + 2 GDP + YPR121W_translocate_3 in the cytoplasm. Biding of YPR121W-SRPC-SRC to the translocator SEC61C SRCPC and SRC dissociation, no gene assigned.
- 2 H2O + 2 GTP + YPR121W_translocate_2 -> H+ + 2 phosphate + 2 GDP + YPR121W_translocate_3 in the cytoplasm. Biding of YPR121W-SRPC-SRC to the translocator SEC61C alternative SRCPC and SRC dissociation, no gene assigned.
- YPR127W_peptide -> YPR127W_folding in the cytoplasm. YPR127W folding into c, no gene assigned.
- YPR127W_folding -> YPR127W_misfolding in the cytoplasm. YPR127W Misfolding, no gene assigned.
- YPR127W_misfolding -> YPR127W_subunit in the cytoplasm. YPR127W Misfolding, no gene assigned.
- 448 H2O + 448 ATP + YPR127W_subunit -> 448 H+ + 448 phosphate + 26 L-glutamate + 6 L-methionine + 21 L-alanine + 10 L-glutamine + 448 ADP + 20 L-aspartate + 25 L-glycine + 14 L-arginine + 18 L-asparagine + 29 L-serine + 5 L-cysteine + 9 L-histidine + 24 L-isoleucine + 12 L-proline + 16 L-threonine + 4 L-tryptophan + 11 L-tyrosine + 31 L-leucine + 24 L-lysine + 18 L-phenylalanine + 23 L-valine in the cytoplasm. r_YPR127W_subunit_degradation, no gene assigned.
- YPR128C_peptide -> YPR128C_folding in the cytoplasm. YPR128C folding into c, no gene assigned.
- YPR128C_folding -> YPR128C_misfolding in the cytoplasm. YPR128C Misfolding, no gene assigned.
- YPR128C_misfolding -> YPR128C_subunit in the cytoplasm. YPR128C Misfolding, no gene assigned.
- 426 H2O + 426 ATP + YPR128C_subunit -> 426 H+ + 426 phosphate + 12 L-glutamate + 9 L-methionine + 25 L-alanine + 16 L-glutamine + 426 ADP + 8 L-aspartate + 20 L-glycine + 11 L-arginine + 15 L-asparagine + 31 L-serine + L-cysteine + 5 L-histidine + 20 L-isoleucine + 9 L-proline + 25 L-threonine + 3 L-tryptophan + 11 L-tyrosine + 40 L-leucine + 24 L-lysine + 20 L-phenylalanine + 24 L-valine in the cytoplasm. r_YPR128C_subunit_degradation, no gene assigned.
- YPR138C_peptide -> YPR138C_translocate_1 in the cytoplasm. YPR138C signal peptide recognition, no gene assigned.
- YPR138C_translocate_1 -> YPR138C_translocate_2 in the cytoplasm. YPR138C signal peptide recognition, no gene assigned.
- 2 H2O + 2 GTP + YPR138C_translocate_2 -> H+ + 2 phosphate + 2 GDP + YPR138C_translocate_3 in the cytoplasm. Biding of YPR138C-SRPC-SRC to the translocator SEC61C SRCPC and SRC dissociation, no gene assigned.
- 2 H2O + 2 GTP + YPR138C_translocate_2 -> H+ + 2 phosphate + 2 GDP + YPR138C_translocate_3 in the cytoplasm. Biding of YPR138C-SRPC-SRC to the translocator SEC61C alternative SRCPC and SRC dissociation, no gene assigned.
- YPR139C_peptide -> YPR139C_translocate_1 in the cytoplasm. YPR139C signal peptide recognition, no gene assigned.
- YPR139C_translocate_1 -> YPR139C_translocate_2 in the cytoplasm. YPR139C signal peptide recognition, no gene assigned.
- 2 H2O + 2 GTP + YPR139C_translocate_2 -> H+ + 2 phosphate + 2 GDP + YPR139C_translocate_3 in the cytoplasm. Biding of YPR139C-SRPC-SRC to the translocator SEC61C SRCPC and SRC dissociation, no gene assigned.
- 2 H2O + 2 GTP + YPR139C_translocate_2 -> H+ + 2 phosphate + 2 GDP + YPR139C_translocate_3 in the cytoplasm. Biding of YPR139C-SRPC-SRC to the translocator SEC61C alternative SRCPC and SRC dissociation, no gene assigned.
- Glucose(3)Mannose(9)GlucoseNAc(2)-PP-dolichol + YPR139C -> dolichyl phosphate + YPR139C_G3M9 in the endoplasmic reticulum. YPR139C_ERNG_NG_OSTC_complex ER N-glycosylation, no gene assigned.
- H2O + YPR139C_G3M9 -> D-glucose + YPR139C_G2M9 in the endoplasmic reticulum. YPR139C_ERNG_FLI_NG_Cwh41p_complex ER Glycan trimming I, no gene assigned.
- H2O + YPR139C_G2M9 -> D-glucose + YPR139C_G1M9 in the endoplasmic reticulum. YPR139C_ERNG_FLII_NG_Rot2p_complex ER Glycan trimming II, no gene assigned.
- H2O + YPR139C_G1M9 -> D-glucose + YPR139C_M9 in the endoplasmic reticulum. YPR139C_ERNG_FLIII_NG_Rot2p_complex ER Glycan trimming III, no gene assigned.
- H2O + YPR139C_M9 -> D-mannose + YPR139C_M8 in the endoplasmic reticulum. YPR139C_ERNG_FLIV_NG_Mns1p_complex ER demanosylation I, no gene assigned.
- H2O + GTP + YPR139C_M8 -> H+ + phosphate + GDP + YPR139C_M8_COP_coated in the endoplasmic reticulum. YPR139C_M8_COPII_TransM_ERGL1B_sec_Sec12p_Sar1p_Sec23p_Sec24p_Bet1p_Bos1p_complex Pre budding complex forming for soluble proteins, no gene assigned.
- 8 H2O + 8 ATP + YPR139C_M9 -> 8 H+ + 8 phosphate + 8 ADP + YPR139C_M9_misf in the endoplasmic reticulum. YPR139C M9 ERAD misfold sec Kar2p complex, no gene assigned.
- YPR139C_M9_misf -> YPR139C_M9_misf_G1 in the endoplasmic reticulum. YPR139C M9 ERAD2B, no gene assigned.
- H2O + YPR139C_M9_misf_G1 -> D-mannose + YPR139C_M9_misf_G2 in the endoplasmic reticulum. YPR139C_M9_ER demanosylation_s_ERAD3A_sec_Mns1p_complex, no gene assigned.
- H2O + YPR139C_M9_misf_G2 -> D-mannose + YPR139C_M9_misf_G3 in the endoplasmic reticulum. YPR139C_M9_ERNG_FL_NG_Htm1p_Pdi1P complex ER demanosylation, no gene assigned.
- YPR139C_M9_misf_G3 -> YPR139C_M9_misf_G4 in the endoplasmic reticulum. YPR139C M9 GPImisfoldII, no gene assigned.
- YPR139C_M9_misf_G4 -> YPR139C_M9_misf_G5 in the endoplasmic reticulum. YPR139C_M9_Survaliancecplx formation of misfoled protein_Yos9p_Hrd3p_Hrd1p_Usa1p_Der1p, no gene assigned.
- YPR139C_M9_misf -> YPR139C_M9_misf2 in the endoplasmic reticulum. YPR139C M9 cycle accumulation, no gene assigned.
- 80 H2O + 80 ATP + YPR139C_M9_misf2 -> 80 H+ + 80 phosphate + 80 ADP + YPR139C_M9_misfolding_acc in the endoplasmic reticulum. YPR139C M9 cycle accumulation sec acc kar2p complex, no gene assigned.
- YPR145W_peptide -> YPR145W_folding in the cytoplasm. YPR145W folding into c, no gene assigned.
- YPR145W_folding -> YPR145W_misfolding in the cytoplasm. YPR145W Misfolding, no gene assigned.
- YPR145W_misfolding -> YPR145W_subunit in the cytoplasm. YPR145W Misfolding, no gene assigned.
- 743 H2O + 743 ATP + YPR145W_subunit -> 743 H+ + 743 phosphate + 38 L-glutamate + 15 L-methionine + 54 L-alanine + 14 L-glutamine + 743 ADP + 45 L-aspartate + 35 L-glycine + 30 L-arginine + 10 L-asparagine + 36 L-serine + 9 L-cysteine + 19 L-histidine + 40 L-isoleucine + 30 L-proline + 34 L-threonine + 11 L-tryptophan + 23 L-tyrosine + 45 L-leucine + 38 L-lysine + 23 L-phenylalanine + 24 L-valine in the cytoplasm. r_YPR145W_subunit_degradation, no gene assigned.
- YPR156C_peptide -> YPR156C_translocate_1 in the cytoplasm. YPR156C_Post_translation_PSTA_sec_RAC_complex, no gene assigned.
- H2O + ATP + YPR156C_translocate_1 -> H+ + phosphate + ADP + YPR156C_translocate_2 in the cytoplasm. YPR156C_Post_translation_PSTA_sec_Ssa1_Ydj1_Snl1_complex, no gene assigned.
- YPR156C_translocate_2 -> YPR156C_translocate_3 in the cytoplasm. YPR156C_Post_translation_PSTA_sec_SEC61SEC63C_complex, no gene assigned.
- YPR159W_peptide -> YPR159W_translocate_1 in the cytoplasm. YPR159W signal peptide recognition, no gene assigned.
- YPR159W_translocate_1 -> YPR159W_translocate_2 in the cytoplasm. YPR159W signal peptide recognition, no gene assigned.
- 2 H2O + 2 GTP + YPR159W_translocate_2 -> H+ + 2 phosphate + 2 GDP + YPR159W_translocate_3 in the cytoplasm. Biding of YPR159W-SRPC-SRC to the translocator SEC61C SRCPC and SRC dissociation, no gene assigned.
- 2 H2O + 2 GTP + YPR159W_translocate_2 -> H+ + 2 phosphate + 2 GDP + YPR159W_translocate_3 in the cytoplasm. Biding of YPR159W-SRPC-SRC to the translocator SEC61C alternative SRCPC and SRC dissociation, no gene assigned.
- 5 Glucose(3)Mannose(9)GlucoseNAc(2)-PP-dolichol + YPR159W -> 5 dolichyl phosphate + YPR159W_G3M9 in the endoplasmic reticulum. YPR159W_ERNG_NG_OSTC_complex ER N-glycosylation, no gene assigned.
- 5 H2O + YPR159W_G3M9 -> 5 D-glucose + YPR159W_G2M9 in the endoplasmic reticulum. YPR159W_ERNG_FLI_NG_Cwh41p_complex ER Glycan trimming I, no gene assigned.
- 5 H2O + YPR159W_G2M9 -> 5 D-glucose + YPR159W_G1M9 in the endoplasmic reticulum. YPR159W_ERNG_FLII_NG_Rot2p_complex ER Glycan trimming II, no gene assigned.
- 5 H2O + YPR159W_G1M9 -> 5 D-glucose + YPR159W_M9 in the endoplasmic reticulum. YPR159W_ERNG_FLIII_NG_Rot2p_complex ER Glycan trimming III, no gene assigned.
- 5 H2O + YPR159W_M9 -> 5 D-mannose + YPR159W_M8 in the endoplasmic reticulum. YPR159W_ERNG_FLIV_NG_Mns1p_complex ER demanosylation I, no gene assigned.
- H2O + GTP + YPR159W_M8 -> H+ + phosphate + GDP + YPR159W_M8_COP_coated in the endoplasmic reticulum. YPR159W_M8_COPII_TransM_ERGL1B_sec_Sec12p_Sar1p_Sec23p_Sec24p_Bet1p_Bos1p_complex Pre budding complex forming for soluble proteins, no gene assigned.
- 18 H2O + 18 ATP + YPR159W_M9 -> 18 H+ + 18 phosphate + 18 ADP + YPR159W_M9_misf in the endoplasmic reticulum. YPR159W M9 ERAD misfold sec Kar2p complex, no gene assigned.
- YPR159W_M9_misf -> YPR159W_M9_misf_G1 in the endoplasmic reticulum. YPR159W M9 ERAD2B, no gene assigned.
- 5 H2O + YPR159W_M9_misf_G1 -> 5 D-mannose + YPR159W_M9_misf_G2 in the endoplasmic reticulum. YPR159W_M9_ER demanosylation_s_ERAD3A_sec_Mns1p_complex, no gene assigned.
- 5 H2O + YPR159W_M9_misf_G2 -> 5 D-mannose + YPR159W_M9_misf_G3 in the endoplasmic reticulum. YPR159W_M9_ERNG_FL_NG_Htm1p_Pdi1P complex ER demanosylation, no gene assigned.
- YPR159W_M9_misf_G3 -> YPR159W_M9_misf_G4 in the endoplasmic reticulum. YPR159W M9 GPImisfoldII, no gene assigned.
- YPR159W_M9_misf_G4 -> YPR159W_M9_misf_G5 in the endoplasmic reticulum. YPR159W_M9_Survaliancecplx formation of misfoled protein_Yos9p_Hrd3p_Hrd1p_Usa1p_Der1p, no gene assigned.
- YPR159W_M9_misf -> YPR159W_M9_misf2 in the endoplasmic reticulum. YPR159W M9 cycle accumulation, no gene assigned.
- 180 H2O + 180 ATP + YPR159W_M9_misf2 -> 180 H+ + 180 phosphate + 180 ADP + YPR159W_M9_misfolding_acc in the endoplasmic reticulum. YPR159W M9 cycle accumulation sec acc kar2p complex, no gene assigned.
- YPR160W_peptide -> YPR160W_folding in the cytoplasm. YPR160W folding into c, no gene assigned.
- YPR160W_folding -> YPR160W_misfolding in the cytoplasm. YPR160W Misfolding, no gene assigned.
- YPR160W_misfolding -> YPR160W_subunit in the cytoplasm. YPR160W Misfolding, no gene assigned.
- 1172 H2O + 1172 ATP + YPR160W_subunit -> 1172 H+ + 1172 phosphate + 66 L-glutamate + 19 L-methionine + 56 L-alanine + 35 L-glutamine + 1172 ADP + 61 L-aspartate + 48 L-glycine + 40 L-arginine + 53 L-asparagine + 53 L-serine + 5 L-cysteine + 19 L-histidine + 61 L-isoleucine + 41 L-proline + 45 L-threonine + 17 L-tryptophan + 36 L-tyrosine + 83 L-leucine + 63 L-lysine + 43 L-phenylalanine + 59 L-valine in the cytoplasm. r_YPR160W_subunit_degradation, no gene assigned.
- YPR167C_peptide -> YPR167C_folding in the cytoplasm. YPR167C folding into c, no gene assigned.
- YPR167C_folding -> YPR167C_misfolding in the cytoplasm. YPR167C Misfolding, no gene assigned.
- YPR167C_misfolding -> YPR167C_subunit in the cytoplasm. YPR167C Misfolding, no gene assigned.
- 339 H2O + 339 ATP + YPR167C_subunit -> 339 H+ + 339 phosphate + 22 L-glutamate + 4 L-methionine + 15 L-alanine + 15 L-glutamine + 339 ADP + 17 L-aspartate + 13 L-glycine + 8 L-arginine + 11 L-asparagine + 13 L-serine + 2 L-cysteine + 10 L-histidine + 20 L-isoleucine + 10 L-proline + 16 L-threonine + 5 L-tryptophan + 14 L-tyrosine + 25 L-leucine + 22 L-lysine + 11 L-phenylalanine + 9 L-valine in the cytoplasm. r_YPR167C_subunit_degradation, no gene assigned.
- YPR183W_peptide -> YPR183W_translocate_1 in the cytoplasm. YPR183W_Post_translation_PSTA_sec_RAC_complex, no gene assigned.
- H2O + ATP + YPR183W_translocate_1 -> H+ + phosphate + ADP + YPR183W_translocate_2 in the cytoplasm. YPR183W_Post_translation_PSTA_sec_Ssa1_Ydj1_Snl1_complex, no gene assigned.
- YPR183W_translocate_2 -> YPR183W_translocate_3 in the cytoplasm. YPR183W_Post_translation_PSTA_sec_SEC61SEC63C_complex, no gene assigned.
- YPR184W_peptide -> YPR184W_folding in the cytoplasm. YPR184W folding into c, no gene assigned.
- YPR184W_folding -> YPR184W_misfolding in the cytoplasm. YPR184W Misfolding, no gene assigned.
- YPR184W_misfolding -> YPR184W_subunit in the cytoplasm. YPR184W Misfolding, no gene assigned.
- 1996 H2O + 1996 ATP + YPR184W_subunit -> 1996 H+ + 1996 phosphate + 94 L-glutamate + 27 L-methionine + 84 L-alanine + 41 L-glutamine + 1996 ADP + 110 L-aspartate + 93 L-glycine + 75 L-arginine + 89 L-asparagine + 123 L-serine + 20 L-cysteine + 41 L-histidine + 96 L-isoleucine + 84 L-proline + 67 L-threonine + 27 L-tryptophan + 78 L-tyrosine + 148 L-leucine + 86 L-lysine + 70 L-phenylalanine + 84 L-valine in the cytoplasm. r_YPR184W_subunit_degradation, no gene assigned.
- YPR192W_peptide -> YPR192W_translocate_1 in the cytoplasm. YPR192W_Post_translation_PSTA_sec_RAC_complex, no gene assigned.
- H2O + ATP + YPR192W_translocate_1 -> H+ + phosphate + ADP + YPR192W_translocate_2 in the cytoplasm. YPR192W_Post_translation_PSTA_sec_Ssa1_Ydj1_Snl1_complex, no gene assigned.
- YPR192W_translocate_2 -> YPR192W_translocate_3 in the cytoplasm. YPR192W_Post_translation_PSTA_sec_SEC61SEC63C_complex, no gene assigned.
- 1802 H2O + 901 ATP + 901 GTP + 17 Ala-tRNA(Ala) + 16 Arg-tRNA(Arg) + 16 Asn-tRNA(Asn) + 25 Asp-tRNA(Asp) + 7 Cys-tRNA(Cys) + 15 Gln-tRNA(Gln) + 20 Glu-tRNA(Glu) + 22 Gly-tRNA(Gly) + 11 His-tRNA(His) + 40 Ile-tRNA(Ile) + 58 Leu-tRNA(Leu) + 38 Lys-tRNA(Lys) + 13 Met-tRNA(Met) + 22 Phe-tRNA(Phe) + 21 Pro-tRNA(Pro) + 31 Ser-tRNA(Ser) + 17 Thr-tRNA(Thr) + 8 Trp-tRNA(Trp) + 24 Tyr-tRNA(Tyr) + 29 Val-tRNA(Val) -> 1802 H+ + 1802 phosphate + 901 ADP + 901 GDP + 17 tRNA(Ala) + 16 tRNA(Arg) + 16 tRNA(Asn) + 25 tRNA(Asp) + 7 tRNA(Cys) + 15 tRNA(Gln) + 20 tRNA(Glu) + 22 tRNA(Gly) + 11 tRNA(His) + 40 tRNA(Ile) + 58 tRNA(Leu) + 38 tRNA(Lys) + 13 tRNA(Met) + 22 tRNA(Phe) + 21 tRNA(Pro) + 31 tRNA(Ser) + 17 tRNA(Thr) + 8 tRNA(Trp) + 24 tRNA(Tyr) + 29 tRNA(Val) + YBR110W_peptide in the cytoplasm. r_YBR110W_peptide_translation, no gene assigned.
- 930 H2O + 465 ATP + 465 GTP + 10 Ala-tRNA(Ala) + 12 Arg-tRNA(Arg) + 9 Asn-tRNA(Asn) + 16 Asp-tRNA(Asp) + 4 Cys-tRNA(Cys) + 10 Gln-tRNA(Gln) + 19 Glu-tRNA(Glu) + 16 Gly-tRNA(Gly) + 3 His-tRNA(His) + 18 Ile-tRNA(Ile) + 19 Leu-tRNA(Leu) + 21 Lys-tRNA(Lys) + 7 Met-tRNA(Met) + 8 Phe-tRNA(Phe) + 11 Pro-tRNA(Pro) + 12 Ser-tRNA(Ser) + 13 Thr-tRNA(Thr) + 2 Trp-tRNA(Trp) + 5 Tyr-tRNA(Tyr) + 17 Val-tRNA(Val) -> 930 H+ + 930 phosphate + 465 ADP + 465 GDP + 10 tRNA(Ala) + 12 tRNA(Arg) + 9 tRNA(Asn) + 16 tRNA(Asp) + 4 tRNA(Cys) + 10 tRNA(Gln) + 19 tRNA(Glu) + 16 tRNA(Gly) + 3 tRNA(His) + 18 tRNA(Ile) + 19 tRNA(Leu) + 21 tRNA(Lys) + 7 tRNA(Met) + 8 tRNA(Phe) + 11 tRNA(Pro) + 12 tRNA(Ser) + 13 tRNA(Thr) + 2 tRNA(Trp) + 5 tRNA(Tyr) + 17 tRNA(Val) + YBR111C_peptide in the cytoplasm. r_YBR111C_peptide_translation, no gene assigned.
- 5574 H2O + 2787 ATP + 2787 GTP + 91 Ala-tRNA(Ala) + 61 Arg-tRNA(Arg) + 80 Asn-tRNA(Asn) + 97 Asp-tRNA(Asp) + 14 Cys-tRNA(Cys) + 42 Gln-tRNA(Gln) + 75 Glu-tRNA(Glu) + 90 Gly-tRNA(Gly) + 26 His-tRNA(His) + 81 Ile-tRNA(Ile) + 142 Leu-tRNA(Leu) + 86 Lys-tRNA(Lys) + 22 Met-tRNA(Met) + 61 Phe-tRNA(Phe) + 74 Pro-tRNA(Pro) + 95 Ser-tRNA(Ser) + 86 Thr-tRNA(Thr) + 18 Trp-tRNA(Trp) + 51 Tyr-tRNA(Tyr) + 101 Val-tRNA(Val) -> 5574 H+ + 5574 phosphate + 2787 ADP + 2787 GDP + 91 tRNA(Ala) + 61 tRNA(Arg) + 80 tRNA(Asn) + 97 tRNA(Asp) + 14 tRNA(Cys) + 42 tRNA(Gln) + 75 tRNA(Glu) + 90 tRNA(Gly) + 26 tRNA(His) + 81 tRNA(Ile) + 142 tRNA(Leu) + 86 tRNA(Lys) + 22 tRNA(Met) + 61 tRNA(Phe) + 74 tRNA(Pro) + 95 tRNA(Ser) + 86 tRNA(Thr) + 18 tRNA(Trp) + 51 tRNA(Tyr) + 101 tRNA(Val) + YBR115C_peptide in the cytoplasm. r_YBR115C_peptide_translation, no gene assigned.
- 2730 H2O + 1365 ATP + 1365 GTP + 53 Ala-tRNA(Ala) + 28 Arg-tRNA(Arg) + 26 Asn-tRNA(Asn) + 41 Asp-tRNA(Asp) + 3 Cys-tRNA(Cys) + 27 Gln-tRNA(Gln) + 41 Glu-tRNA(Glu) + 61 Gly-tRNA(Gly) + 18 His-tRNA(His) + 35 Ile-tRNA(Ile) + 57 Leu-tRNA(Leu) + 40 Lys-tRNA(Lys) + 13 Met-tRNA(Met) + 30 Phe-tRNA(Phe) + 34 Pro-tRNA(Pro) + 59 Ser-tRNA(Ser) + 34 Thr-tRNA(Thr) + 9 Trp-tRNA(Trp) + 29 Tyr-tRNA(Tyr) + 44 Val-tRNA(Val) -> 2730 H+ + 2730 phosphate + 1365 ADP + 1365 GDP + 53 tRNA(Ala) + 28 tRNA(Arg) + 26 tRNA(Asn) + 41 tRNA(Asp) + 3 tRNA(Cys) + 27 tRNA(Gln) + 41 tRNA(Glu) + 61 tRNA(Gly) + 18 tRNA(His) + 35 tRNA(Ile) + 57 tRNA(Leu) + 40 tRNA(Lys) + 13 tRNA(Met) + 30 tRNA(Phe) + 34 tRNA(Pro) + 59 tRNA(Ser) + 34 tRNA(Thr) + 9 tRNA(Trp) + 29 tRNA(Tyr) + 44 tRNA(Val) + YBR117C_peptide in the cytoplasm. r_YBR117C_peptide_translation, no gene assigned.
- 2674 H2O + 1337 ATP + 1337 GTP + 49 Ala-tRNA(Ala) + 36 Arg-tRNA(Arg) + 23 Asn-tRNA(Asn) + 49 Asp-tRNA(Asp) + 6 Cys-tRNA(Cys) + 16 Gln-tRNA(Gln) + 61 Glu-tRNA(Glu) + 41 Gly-tRNA(Gly) + 13 His-tRNA(His) + 37 Ile-tRNA(Ile) + 56 Leu-tRNA(Leu) + 60 Lys-tRNA(Lys) + 13 Met-tRNA(Met) + 33 Phe-tRNA(Phe) + 30 Pro-tRNA(Pro) + 39 Ser-tRNA(Ser) + 30 Thr-tRNA(Thr) + 7 Trp-tRNA(Trp) + 18 Tyr-tRNA(Tyr) + 51 Val-tRNA(Val) -> 2674 H+ + 2674 phosphate + 1337 ADP + 1337 GDP + 49 tRNA(Ala) + 36 tRNA(Arg) + 23 tRNA(Asn) + 49 tRNA(Asp) + 6 tRNA(Cys) + 16 tRNA(Gln) + 61 tRNA(Glu) + 41 tRNA(Gly) + 13 tRNA(His) + 37 tRNA(Ile) + 56 tRNA(Leu) + 60 tRNA(Lys) + 13 tRNA(Met) + 33 tRNA(Phe) + 30 tRNA(Pro) + 39 tRNA(Ser) + 30 tRNA(Thr) + 7 tRNA(Trp) + 18 tRNA(Tyr) + 51 tRNA(Val) + YBR121C_peptide in the cytoplasm. r_YBR121C_peptide_translation, no gene assigned.
- 1986 H2O + 993 ATP + 993 GTP + 23 Ala-tRNA(Ala) + 15 Arg-tRNA(Arg) + 30 Asn-tRNA(Asn) + 24 Asp-tRNA(Asp) + 4 Cys-tRNA(Cys) + 18 Gln-tRNA(Gln) + 35 Glu-tRNA(Glu) + 31 Gly-tRNA(Gly) + 15 His-tRNA(His) + 30 Ile-tRNA(Ile) + 46 Leu-tRNA(Leu) + 32 Lys-tRNA(Lys) + 9 Met-tRNA(Met) + 24 Phe-tRNA(Phe) + 19 Pro-tRNA(Pro) + 39 Ser-tRNA(Ser) + 26 Thr-tRNA(Thr) + 10 Trp-tRNA(Trp) + 21 Tyr-tRNA(Tyr) + 45 Val-tRNA(Val) -> 1986 H+ + 1986 phosphate + 993 ADP + 993 GDP + 23 tRNA(Ala) + 15 tRNA(Arg) + 30 tRNA(Asn) + 24 tRNA(Asp) + 4 tRNA(Cys) + 18 tRNA(Gln) + 35 tRNA(Glu) + 31 tRNA(Gly) + 15 tRNA(His) + 30 tRNA(Ile) + 46 tRNA(Leu) + 32 tRNA(Lys) + 9 tRNA(Met) + 24 tRNA(Phe) + 19 tRNA(Pro) + 39 tRNA(Ser) + 26 tRNA(Thr) + 10 tRNA(Trp) + 21 tRNA(Tyr) + 45 tRNA(Val) + YBR126C_peptide in the cytoplasm. r_YBR126C_peptide_translation, no gene assigned.
- 2074 H2O + 1037 ATP + 1037 GTP + 36 Ala-tRNA(Ala) + 33 Arg-tRNA(Arg) + 23 Asn-tRNA(Asn) + 36 Asp-tRNA(Asp) + Cys-tRNA(Cys) + 16 Gln-tRNA(Gln) + 44 Glu-tRNA(Glu) + 37 Gly-tRNA(Gly) + 7 His-tRNA(His) + 42 Ile-tRNA(Ile) + 42 Leu-tRNA(Leu) + 26 Lys-tRNA(Lys) + 13 Met-tRNA(Met) + 20 Phe-tRNA(Phe) + 27 Pro-tRNA(Pro) + 33 Ser-tRNA(Ser) + 31 Thr-tRNA(Thr) + Trp-tRNA(Trp) + 19 Tyr-tRNA(Tyr) + 31 Val-tRNA(Val) -> 2074 H+ + 2074 phosphate + 1037 ADP + 1037 GDP + 36 tRNA(Ala) + 33 tRNA(Arg) + 23 tRNA(Asn) + 36 tRNA(Asp) + tRNA(Cys) + 16 tRNA(Gln) + 44 tRNA(Glu) + 37 tRNA(Gly) + 7 tRNA(His) + 42 tRNA(Ile) + 42 tRNA(Leu) + 26 tRNA(Lys) + 13 tRNA(Met) + 20 tRNA(Phe) + 27 tRNA(Pro) + 33 tRNA(Ser) + 31 tRNA(Thr) + tRNA(Trp) + 19 tRNA(Tyr) + 31 tRNA(Val) + YBR127C_peptide in the cytoplasm. r_YBR127C_peptide_translation, no gene assigned.
- 2390 H2O + 1195 ATP + 1195 GTP + 42 Ala-tRNA(Ala) + 24 Arg-tRNA(Arg) + 25 Asn-tRNA(Asn) + 25 Asp-tRNA(Asp) + 14 Cys-tRNA(Cys) + 14 Gln-tRNA(Gln) + 28 Glu-tRNA(Glu) + 39 Gly-tRNA(Gly) + 11 His-tRNA(His) + 52 Ile-tRNA(Ile) + 57 Leu-tRNA(Leu) + 28 Lys-tRNA(Lys) + 12 Met-tRNA(Met) + 42 Phe-tRNA(Phe) + 26 Pro-tRNA(Pro) + 45 Ser-tRNA(Ser) + 29 Thr-tRNA(Thr) + 11 Trp-tRNA(Trp) + 31 Tyr-tRNA(Tyr) + 42 Val-tRNA(Val) -> 2390 H+ + 2390 phosphate + 1195 ADP + 1195 GDP + 42 tRNA(Ala) + 24 tRNA(Arg) + 25 tRNA(Asn) + 25 tRNA(Asp) + 14 tRNA(Cys) + 14 tRNA(Gln) + 28 tRNA(Glu) + 39 tRNA(Gly) + 11 tRNA(His) + 52 tRNA(Ile) + 57 tRNA(Leu) + 28 tRNA(Lys) + 12 tRNA(Met) + 42 tRNA(Phe) + 26 tRNA(Pro) + 45 tRNA(Ser) + 29 tRNA(Thr) + 11 tRNA(Trp) + 31 tRNA(Tyr) + 42 tRNA(Val) + YBR132C_peptide in the cytoplasm. r_YBR132C_peptide_translation, no gene assigned.
- 1410 H2O + 705 ATP + 705 GTP + 31 Ala-tRNA(Ala) + 9 Arg-tRNA(Arg) + 14 Asn-tRNA(Asn) + 15 Asp-tRNA(Asp) + 10 Cys-tRNA(Cys) + 10 Gln-tRNA(Gln) + 22 Glu-tRNA(Glu) + 40 Gly-tRNA(Gly) + 10 His-tRNA(His) + 26 Ile-tRNA(Ile) + 21 Leu-tRNA(Leu) + 22 Lys-tRNA(Lys) + 6 Met-tRNA(Met) + 13 Phe-tRNA(Phe) + 16 Pro-tRNA(Pro) + 19 Ser-tRNA(Ser) + 15 Thr-tRNA(Thr) + 5 Trp-tRNA(Trp) + 12 Tyr-tRNA(Tyr) + 36 Val-tRNA(Val) -> 1410 H+ + 1410 phosphate + 705 ADP + 705 GDP + 31 tRNA(Ala) + 9 tRNA(Arg) + 14 tRNA(Asn) + 15 tRNA(Asp) + 10 tRNA(Cys) + 10 tRNA(Gln) + 22 tRNA(Glu) + 40 tRNA(Gly) + 10 tRNA(His) + 26 tRNA(Ile) + 21 tRNA(Leu) + 22 tRNA(Lys) + 6 tRNA(Met) + 13 tRNA(Phe) + 16 tRNA(Pro) + 19 tRNA(Ser) + 15 tRNA(Thr) + 5 tRNA(Trp) + 12 tRNA(Tyr) + 36 tRNA(Val) + YBR145W_peptide in the cytoplasm. r_YBR145W_peptide_translation, no gene assigned.
- 1190 H2O + 595 ATP + 595 GTP + 16 Ala-tRNA(Ala) + 7 Arg-tRNA(Arg) + 16 Asn-tRNA(Asn) + 10 Asp-tRNA(Asp) + 6 Cys-tRNA(Cys) + 11 Gln-tRNA(Gln) + 16 Glu-tRNA(Glu) + 16 Gly-tRNA(Gly) + His-tRNA(His) + 33 Ile-tRNA(Ile) + 42 Leu-tRNA(Leu) + 16 Lys-tRNA(Lys) + 9 Met-tRNA(Met) + 19 Phe-tRNA(Phe) + 14 Pro-tRNA(Pro) + 23 Ser-tRNA(Ser) + 7 Thr-tRNA(Thr) + 5 Trp-tRNA(Trp) + 12 Tyr-tRNA(Tyr) + 18 Val-tRNA(Val) -> 1190 H+ + 1190 phosphate + 595 ADP + 595 GDP + 16 tRNA(Ala) + 7 tRNA(Arg) + 16 tRNA(Asn) + 10 tRNA(Asp) + 6 tRNA(Cys) + 11 tRNA(Gln) + 16 tRNA(Glu) + 16 tRNA(Gly) + tRNA(His) + 33 tRNA(Ile) + 42 tRNA(Leu) + 16 tRNA(Lys) + 9 tRNA(Met) + 19 tRNA(Phe) + 14 tRNA(Pro) + 23 tRNA(Ser) + 7 tRNA(Thr) + 5 tRNA(Trp) + 12 tRNA(Tyr) + 18 tRNA(Val) + YBR147W_peptide in the cytoplasm. r_YBR147W_peptide_translation, no gene assigned.
- 1382 H2O + 691 ATP + 691 GTP + 21 Ala-tRNA(Ala) + 13 Arg-tRNA(Arg) + 17 Asn-tRNA(Asn) + 19 Asp-tRNA(Asp) + 3 Cys-tRNA(Cys) + 7 Gln-tRNA(Gln) + 29 Glu-tRNA(Glu) + 19 Gly-tRNA(Gly) + 10 His-tRNA(His) + 24 Ile-tRNA(Ile) + 40 Leu-tRNA(Leu) + 26 Lys-tRNA(Lys) + 6 Met-tRNA(Met) + 12 Phe-tRNA(Phe) + 21 Pro-tRNA(Pro) + 20 Ser-tRNA(Ser) + 19 Thr-tRNA(Thr) + 4 Trp-tRNA(Trp) + 14 Tyr-tRNA(Tyr) + 21 Val-tRNA(Val) -> 1382 H+ + 1382 phosphate + 691 ADP + 691 GDP + 21 tRNA(Ala) + 13 tRNA(Arg) + 17 tRNA(Asn) + 19 tRNA(Asp) + 3 tRNA(Cys) + 7 tRNA(Gln) + 29 tRNA(Glu) + 19 tRNA(Gly) + 10 tRNA(His) + 24 tRNA(Ile) + 40 tRNA(Leu) + 26 tRNA(Lys) + 6 tRNA(Met) + 12 tRNA(Phe) + 21 tRNA(Pro) + 20 tRNA(Ser) + 19 tRNA(Thr) + 4 tRNA(Trp) + 14 tRNA(Tyr) + 21 tRNA(Val) + YBR149W_peptide in the cytoplasm. r_YBR149W_peptide_translation, no gene assigned.
- 982 H2O + 491 ATP + 491 GTP + 10 Ala-tRNA(Ala) + 10 Arg-tRNA(Arg) + 12 Asn-tRNA(Asn) + 15 Asp-tRNA(Asp) + 4 Cys-tRNA(Cys) + 10 Gln-tRNA(Gln) + 11 Glu-tRNA(Glu) + 16 Gly-tRNA(Gly) + 6 His-tRNA(His) + 20 Ile-tRNA(Ile) + 23 Leu-tRNA(Leu) + 14 Lys-tRNA(Lys) + 6 Met-tRNA(Met) + 7 Phe-tRNA(Phe) + 17 Pro-tRNA(Pro) + 16 Ser-tRNA(Ser) + 20 Thr-tRNA(Thr) + 5 Trp-tRNA(Trp) + 4 Tyr-tRNA(Tyr) + 19 Val-tRNA(Val) -> 982 H+ + 982 phosphate + 491 ADP + 491 GDP + 10 tRNA(Ala) + 10 tRNA(Arg) + 12 tRNA(Asn) + 15 tRNA(Asp) + 4 tRNA(Cys) + 10 tRNA(Gln) + 11 tRNA(Glu) + 16 tRNA(Gly) + 6 tRNA(His) + 20 tRNA(Ile) + 23 tRNA(Leu) + 14 tRNA(Lys) + 6 tRNA(Met) + 7 tRNA(Phe) + 17 tRNA(Pro) + 16 tRNA(Ser) + 20 tRNA(Thr) + 5 tRNA(Trp) + 4 tRNA(Tyr) + 19 tRNA(Val) + YBR153W_peptide in the cytoplasm. r_YBR153W_peptide_translation, no gene assigned.
- 1394 H2O + 697 ATP + 697 GTP + 24 Ala-tRNA(Ala) + 17 Arg-tRNA(Arg) + 14 Asn-tRNA(Asn) + 8 Asp-tRNA(Asp) + 5 Cys-tRNA(Cys) + 16 Gln-tRNA(Gln) + 21 Glu-tRNA(Glu) + 22 Gly-tRNA(Gly) + 5 His-tRNA(His) + 30 Ile-tRNA(Ile) + 38 Leu-tRNA(Leu) + 26 Lys-tRNA(Lys) + 8 Met-tRNA(Met) + 16 Phe-tRNA(Phe) + 10 Pro-tRNA(Pro) + 29 Ser-tRNA(Ser) + 23 Thr-tRNA(Thr) + 3 Trp-tRNA(Trp) + 10 Tyr-tRNA(Tyr) + 23 Val-tRNA(Val) -> 1394 H+ + 1394 phosphate + 697 ADP + 697 GDP + 24 tRNA(Ala) + 17 tRNA(Arg) + 14 tRNA(Asn) + 8 tRNA(Asp) + 5 tRNA(Cys) + 16 tRNA(Gln) + 21 tRNA(Glu) + 22 tRNA(Gly) + 5 tRNA(His) + 30 tRNA(Ile) + 38 tRNA(Leu) + 26 tRNA(Lys) + 8 tRNA(Met) + 16 tRNA(Phe) + 10 tRNA(Pro) + 29 tRNA(Ser) + 23 tRNA(Thr) + 3 tRNA(Trp) + 10 tRNA(Tyr) + 23 tRNA(Val) + YBR159W_peptide in the cytoplasm. r_YBR159W_peptide_translation, no gene assigned.
- 1510 H2O + 755 ATP + 755 GTP + 11 Ala-tRNA(Ala) + 17 Arg-tRNA(Arg) + 20 Asn-tRNA(Asn) + 24 Asp-tRNA(Asp) + 5 Cys-tRNA(Cys) + 9 Gln-tRNA(Gln) + 15 Glu-tRNA(Glu) + 17 Gly-tRNA(Gly) + 12 His-tRNA(His) + 32 Ile-tRNA(Ile) + 33 Leu-tRNA(Leu) + 33 Lys-tRNA(Lys) + 8 Met-tRNA(Met) + 24 Phe-tRNA(Phe) + 20 Pro-tRNA(Pro) + 27 Ser-tRNA(Ser) + 25 Thr-tRNA(Thr) + 10 Trp-tRNA(Trp) + 23 Tyr-tRNA(Tyr) + 12 Val-tRNA(Val) -> 1510 H+ + 1510 phosphate + 755 ADP + 755 GDP + 11 tRNA(Ala) + 17 tRNA(Arg) + 20 tRNA(Asn) + 24 tRNA(Asp) + 5 tRNA(Cys) + 9 tRNA(Gln) + 15 tRNA(Glu) + 17 tRNA(Gly) + 12 tRNA(His) + 32 tRNA(Ile) + 33 tRNA(Leu) + 33 tRNA(Lys) + 8 tRNA(Met) + 24 tRNA(Phe) + 20 tRNA(Pro) + 27 tRNA(Ser) + 25 tRNA(Thr) + 10 tRNA(Trp) + 23 tRNA(Tyr) + 12 tRNA(Val) + YBR161W_peptide in the cytoplasm. r_YBR161W_peptide_translation, no gene assigned.
- 1814 H2O + 907 ATP + 907 GTP + 29 Ala-tRNA(Ala) + 9 Arg-tRNA(Arg) + 20 Asn-tRNA(Asn) + 23 Asp-tRNA(Asp) + 7 Cys-tRNA(Cys) + 17 Gln-tRNA(Gln) + 29 Glu-tRNA(Glu) + 25 Gly-tRNA(Gly) + 13 His-tRNA(His) + 37 Ile-tRNA(Ile) + 43 Leu-tRNA(Leu) + 37 Lys-tRNA(Lys) + 9 Met-tRNA(Met) + 20 Phe-tRNA(Phe) + 15 Pro-tRNA(Pro) + 42 Ser-tRNA(Ser) + 22 Thr-tRNA(Thr) + 8 Trp-tRNA(Trp) + 20 Tyr-tRNA(Tyr) + 28 Val-tRNA(Val) -> 1814 H+ + 1814 phosphate + 907 ADP + 907 GDP + 29 tRNA(Ala) + 9 tRNA(Arg) + 20 tRNA(Asn) + 23 tRNA(Asp) + 7 tRNA(Cys) + 17 tRNA(Gln) + 29 tRNA(Glu) + 25 tRNA(Gly) + 13 tRNA(His) + 37 tRNA(Ile) + 43 tRNA(Leu) + 37 tRNA(Lys) + 9 tRNA(Met) + 20 tRNA(Phe) + 15 tRNA(Pro) + 42 tRNA(Ser) + 22 tRNA(Thr) + 8 tRNA(Trp) + 20 tRNA(Tyr) + 28 tRNA(Val) + YBR166C_peptide in the cytoplasm. r_YBR166C_peptide_translation, no gene assigned.
- 1254 H2O + 627 ATP + 627 GTP + 16 Ala-tRNA(Ala) + 7 Arg-tRNA(Arg) + 12 Asn-tRNA(Asn) + 15 Asp-tRNA(Asp) + 7 Cys-tRNA(Cys) + 13 Gln-tRNA(Gln) + 15 Glu-tRNA(Glu) + 23 Gly-tRNA(Gly) + 5 His-tRNA(His) + 21 Ile-tRNA(Ile) + 26 Leu-tRNA(Leu) + 26 Lys-tRNA(Lys) + 15 Met-tRNA(Met) + 13 Phe-tRNA(Phe) + 8 Pro-tRNA(Pro) + 29 Ser-tRNA(Ser) + 24 Thr-tRNA(Thr) + 3 Trp-tRNA(Trp) + 10 Tyr-tRNA(Tyr) + 25 Val-tRNA(Val) -> 1254 H+ + 1254 phosphate + 627 ADP + 627 GDP + 16 tRNA(Ala) + 7 tRNA(Arg) + 12 tRNA(Asn) + 15 tRNA(Asp) + 7 tRNA(Cys) + 13 tRNA(Gln) + 15 tRNA(Glu) + 23 tRNA(Gly) + 5 tRNA(His) + 21 tRNA(Ile) + 26 tRNA(Leu) + 26 tRNA(Lys) + 15 tRNA(Met) + 13 tRNA(Phe) + 8 tRNA(Pro) + 29 tRNA(Ser) + 24 tRNA(Thr) + 3 tRNA(Trp) + 10 tRNA(Tyr) + 25 tRNA(Val) + YBR176W_peptide in the cytoplasm. r_YBR176W_peptide_translation, no gene assigned.
- 2294 H2O + 1147 ATP + 1147 GTP + 43 Ala-tRNA(Ala) + 21 Arg-tRNA(Arg) + 23 Asn-tRNA(Asn) + 20 Asp-tRNA(Asp) + 8 Cys-tRNA(Cys) + 15 Gln-tRNA(Gln) + 20 Glu-tRNA(Glu) + 44 Gly-tRNA(Gly) + 12 His-tRNA(His) + 49 Ile-tRNA(Ile) + 59 Leu-tRNA(Leu) + 28 Lys-tRNA(Lys) + 17 Met-tRNA(Met) + 41 Phe-tRNA(Phe) + 30 Pro-tRNA(Pro) + 50 Ser-tRNA(Ser) + 30 Thr-tRNA(Thr) + 10 Trp-tRNA(Trp) + 20 Tyr-tRNA(Tyr) + 33 Val-tRNA(Val) -> 2294 H+ + 2294 phosphate + 1147 ADP + 1147 GDP + 43 tRNA(Ala) + 21 tRNA(Arg) + 23 tRNA(Asn) + 20 tRNA(Asp) + 8 tRNA(Cys) + 15 tRNA(Gln) + 20 tRNA(Glu) + 44 tRNA(Gly) + 12 tRNA(His) + 49 tRNA(Ile) + 59 tRNA(Leu) + 28 tRNA(Lys) + 17 tRNA(Met) + 41 tRNA(Phe) + 30 tRNA(Pro) + 50 tRNA(Ser) + 30 tRNA(Thr) + 10 tRNA(Trp) + 20 tRNA(Tyr) + 33 tRNA(Val) + YBR180W_peptide in the cytoplasm. r_YBR180W_peptide_translation, no gene assigned.
- 1270 H2O + 635 ATP + 635 GTP + 16 Ala-tRNA(Ala) + 11 Arg-tRNA(Arg) + 11 Asn-tRNA(Asn) + 7 Asp-tRNA(Asp) + 5 Cys-tRNA(Cys) + 6 Gln-tRNA(Gln) + 17 Glu-tRNA(Glu) + 21 Gly-tRNA(Gly) + 9 His-tRNA(His) + 28 Ile-tRNA(Ile) + 38 Leu-tRNA(Leu) + 16 Lys-tRNA(Lys) + 7 Met-tRNA(Met) + 15 Phe-tRNA(Phe) + 12 Pro-tRNA(Pro) + 22 Ser-tRNA(Ser) + 16 Thr-tRNA(Thr) + 13 Trp-tRNA(Trp) + 20 Tyr-tRNA(Tyr) + 27 Val-tRNA(Val) -> 1270 H+ + 1270 phosphate + 635 ADP + 635 GDP + 16 tRNA(Ala) + 11 tRNA(Arg) + 11 tRNA(Asn) + 7 tRNA(Asp) + 5 tRNA(Cys) + 6 tRNA(Gln) + 17 tRNA(Glu) + 21 tRNA(Gly) + 9 tRNA(His) + 28 tRNA(Ile) + 38 tRNA(Leu) + 16 tRNA(Lys) + 7 tRNA(Met) + 15 tRNA(Phe) + 12 tRNA(Pro) + 22 tRNA(Ser) + 16 tRNA(Thr) + 13 tRNA(Trp) + 20 tRNA(Tyr) + 27 tRNA(Val) + YBR183W_peptide in the cytoplasm. r_YBR183W_peptide_translation, no gene assigned.
- 1514 H2O + 757 ATP + 757 GTP + 26 Ala-tRNA(Ala) + 16 Arg-tRNA(Arg) + 15 Asn-tRNA(Asn) + 7 Asp-tRNA(Asp) + 3 Cys-tRNA(Cys) + 15 Gln-tRNA(Gln) + 25 Glu-tRNA(Glu) + 32 Gly-tRNA(Gly) + 6 His-tRNA(His) + 27 Ile-tRNA(Ile) + 29 Leu-tRNA(Leu) + 34 Lys-tRNA(Lys) + 10 Met-tRNA(Met) + 15 Phe-tRNA(Phe) + 15 Pro-tRNA(Pro) + 29 Ser-tRNA(Ser) + 27 Thr-tRNA(Thr) + 8 Trp-tRNA(Trp) + 15 Tyr-tRNA(Tyr) + 24 Val-tRNA(Val) -> 1514 H+ + 1514 phosphate + 757 ADP + 757 GDP + 26 tRNA(Ala) + 16 tRNA(Arg) + 15 tRNA(Asn) + 7 tRNA(Asp) + 3 tRNA(Cys) + 15 tRNA(Gln) + 25 tRNA(Glu) + 32 tRNA(Gly) + 6 tRNA(His) + 27 tRNA(Ile) + 29 tRNA(Leu) + 34 tRNA(Lys) + 10 tRNA(Met) + 15 tRNA(Phe) + 15 tRNA(Pro) + 29 tRNA(Ser) + 27 tRNA(Thr) + 8 tRNA(Trp) + 15 tRNA(Tyr) + 24 tRNA(Val) + YBR192W_peptide in the cytoplasm. r_YBR192W_peptide_translation, no gene assigned.
- 2222 H2O + 1111 ATP + 1111 GTP + 48 Ala-tRNA(Ala) + 10 Arg-tRNA(Arg) + 37 Asn-tRNA(Asn) + 25 Asp-tRNA(Asp) + 20 Gln-tRNA(Gln) + 35 Glu-tRNA(Glu) + 41 Gly-tRNA(Gly) + 18 His-tRNA(His) + 30 Ile-tRNA(Ile) + 47 Leu-tRNA(Leu) + 40 Lys-tRNA(Lys) + 11 Met-tRNA(Met) + 34 Phe-tRNA(Phe) + 16 Pro-tRNA(Pro) + 38 Ser-tRNA(Ser) + 42 Thr-tRNA(Thr) + 9 Trp-tRNA(Trp) + 16 Tyr-tRNA(Tyr) + 38 Val-tRNA(Val) -> 2222 H+ + 2222 phosphate + 1111 ADP + 1111 GDP + 48 tRNA(Ala) + 10 tRNA(Arg) + 37 tRNA(Asn) + 25 tRNA(Asp) + 20 tRNA(Gln) + 35 tRNA(Glu) + 41 tRNA(Gly) + 18 tRNA(His) + 30 tRNA(Ile) + 47 tRNA(Leu) + 40 tRNA(Lys) + 11 tRNA(Met) + 34 tRNA(Phe) + 16 tRNA(Pro) + 38 tRNA(Ser) + 42 tRNA(Thr) + 9 tRNA(Trp) + 16 tRNA(Tyr) + 38 tRNA(Val) + YBR196C_peptide in the cytoplasm. r_YBR196C_peptide_translation, no gene assigned.
- 1862 H2O + 931 ATP + 931 GTP + 19 Ala-tRNA(Ala) + 17 Arg-tRNA(Arg) + 31 Asn-tRNA(Asn) + 36 Asp-tRNA(Asp) + 8 Cys-tRNA(Cys) + 15 Gln-tRNA(Gln) + 41 Glu-tRNA(Glu) + 17 Gly-tRNA(Gly) + 11 His-tRNA(His) + 24 Ile-tRNA(Ile) + 40 Leu-tRNA(Leu) + 29 Lys-tRNA(Lys) + 12 Met-tRNA(Met) + 24 Phe-tRNA(Phe) + 22 Pro-tRNA(Pro) + 34 Ser-tRNA(Ser) + 21 Thr-tRNA(Thr) + 9 Trp-tRNA(Trp) + 32 Tyr-tRNA(Tyr) + 23 Val-tRNA(Val) -> 1862 H+ + 1862 phosphate + 931 ADP + 931 GDP + 19 tRNA(Ala) + 17 tRNA(Arg) + 31 tRNA(Asn) + 36 tRNA(Asp) + 8 tRNA(Cys) + 15 tRNA(Gln) + 41 tRNA(Glu) + 17 tRNA(Gly) + 11 tRNA(His) + 24 tRNA(Ile) + 40 tRNA(Leu) + 29 tRNA(Lys) + 12 tRNA(Met) + 24 tRNA(Phe) + 22 tRNA(Pro) + 34 tRNA(Ser) + 21 tRNA(Thr) + 9 tRNA(Trp) + 32 tRNA(Tyr) + 23 tRNA(Val) + YBR199W_peptide in the cytoplasm. r_YBR199W_peptide_translation, no gene assigned.
- 1506 H2O + 753 ATP + 753 GTP + 18 Ala-tRNA(Ala) + 14 Arg-tRNA(Arg) + 22 Asn-tRNA(Asn) + 24 Asp-tRNA(Asp) + 9 Cys-tRNA(Cys) + 18 Gln-tRNA(Gln) + 25 Glu-tRNA(Glu) + 18 Gly-tRNA(Gly) + 10 His-tRNA(His) + 23 Ile-tRNA(Ile) + 40 Leu-tRNA(Leu) + 30 Lys-tRNA(Lys) + 7 Met-tRNA(Met) + 23 Phe-tRNA(Phe) + 15 Pro-tRNA(Pro) + 19 Ser-tRNA(Ser) + 14 Thr-tRNA(Thr) + 8 Trp-tRNA(Trp) + 10 Tyr-tRNA(Tyr) + 29 Val-tRNA(Val) -> 1506 H+ + 1506 phosphate + 753 ADP + 753 GDP + 18 tRNA(Ala) + 14 tRNA(Arg) + 22 tRNA(Asn) + 24 tRNA(Asp) + 9 tRNA(Cys) + 18 tRNA(Gln) + 25 tRNA(Glu) + 18 tRNA(Gly) + 10 tRNA(His) + 23 tRNA(Ile) + 40 tRNA(Leu) + 30 tRNA(Lys) + 7 tRNA(Met) + 23 tRNA(Phe) + 15 tRNA(Pro) + 19 tRNA(Ser) + 14 tRNA(Thr) + 8 tRNA(Trp) + 10 tRNA(Tyr) + 29 tRNA(Val) + YBR204C_peptide in the cytoplasm. r_YBR204C_peptide_translation, no gene assigned.
- 1622 H2O + 811 ATP + 811 GTP + 12 Ala-tRNA(Ala) + 20 Arg-tRNA(Arg) + 15 Asn-tRNA(Asn) + 30 Asp-tRNA(Asp) + 7 Cys-tRNA(Cys) + 8 Gln-tRNA(Gln) + 18 Glu-tRNA(Glu) + 22 Gly-tRNA(Gly) + 14 His-tRNA(His) + 27 Ile-tRNA(Ile) + 29 Leu-tRNA(Leu) + 36 Lys-tRNA(Lys) + 10 Met-tRNA(Met) + 34 Phe-tRNA(Phe) + 20 Pro-tRNA(Pro) + 35 Ser-tRNA(Ser) + 18 Thr-tRNA(Thr) + 11 Trp-tRNA(Trp) + 19 Tyr-tRNA(Tyr) + 20 Val-tRNA(Val) -> 1622 H+ + 1622 phosphate + 811 ADP + 811 GDP + 12 tRNA(Ala) + 20 tRNA(Arg) + 15 tRNA(Asn) + 30 tRNA(Asp) + 7 tRNA(Cys) + 8 tRNA(Gln) + 18 tRNA(Glu) + 22 tRNA(Gly) + 14 tRNA(His) + 27 tRNA(Ile) + 29 tRNA(Leu) + 36 tRNA(Lys) + 10 tRNA(Met) + 34 tRNA(Phe) + 20 tRNA(Pro) + 35 tRNA(Ser) + 18 tRNA(Thr) + 11 tRNA(Trp) + 19 tRNA(Tyr) + 20 tRNA(Val) + YBR205W_peptide in the cytoplasm. r_YBR205W_peptide_translation, no gene assigned.
- 7346 H2O + 3673 ATP + 3673 GTP + 127 Ala-tRNA(Ala) + 74 Arg-tRNA(Arg) + 82 Asn-tRNA(Asn) + 97 Asp-tRNA(Asp) + 31 Cys-tRNA(Cys) + 60 Gln-tRNA(Gln) + 127 Glu-tRNA(Glu) + 144 Gly-tRNA(Gly) + 23 His-tRNA(His) + 127 Ile-tRNA(Ile) + 156 Leu-tRNA(Leu) + 117 Lys-tRNA(Lys) + 27 Met-tRNA(Met) + 72 Phe-tRNA(Phe) + 102 Pro-tRNA(Pro) + 144 Ser-tRNA(Ser) + 95 Thr-tRNA(Thr) + 22 Trp-tRNA(Trp) + 65 Tyr-tRNA(Tyr) + 144 Val-tRNA(Val) -> 7346 H+ + 7346 phosphate + 3673 ADP + 3673 GDP + 127 tRNA(Ala) + 74 tRNA(Arg) + 82 tRNA(Asn) + 97 tRNA(Asp) + 31 tRNA(Cys) + 60 tRNA(Gln) + 127 tRNA(Glu) + 144 tRNA(Gly) + 23 tRNA(His) + 127 tRNA(Ile) + 156 tRNA(Leu) + 117 tRNA(Lys) + 27 tRNA(Met) + 72 tRNA(Phe) + 102 tRNA(Pro) + 144 tRNA(Ser) + 95 tRNA(Thr) + 22 tRNA(Trp) + 65 tRNA(Tyr) + 144 tRNA(Val) + YBR208C_peptide in the cytoplasm. r_YBR208C_peptide_translation, no gene assigned.
- 1102 H2O + 551 ATP + 551 GTP + 11 Ala-tRNA(Ala) + 19 Arg-tRNA(Arg) + 11 Asn-tRNA(Asn) + 26 Asp-tRNA(Asp) + 8 Cys-tRNA(Cys) + 12 Gln-tRNA(Gln) + 17 Glu-tRNA(Glu) + 15 Gly-tRNA(Gly) + 6 His-tRNA(His) + 20 Ile-tRNA(Ile) + 35 Leu-tRNA(Leu) + 20 Lys-tRNA(Lys) + 6 Met-tRNA(Met) + 13 Phe-tRNA(Phe) + 13 Pro-tRNA(Pro) + 11 Ser-tRNA(Ser) + 8 Thr-tRNA(Thr) + 3 Trp-tRNA(Trp) + 10 Tyr-tRNA(Tyr) + 11 Val-tRNA(Val) -> 1102 H+ + 1102 phosphate + 551 ADP + 551 GDP + 11 tRNA(Ala) + 19 tRNA(Arg) + 11 tRNA(Asn) + 26 tRNA(Asp) + 8 tRNA(Cys) + 12 tRNA(Gln) + 17 tRNA(Glu) + 15 tRNA(Gly) + 6 tRNA(His) + 20 tRNA(Ile) + 35 tRNA(Leu) + 20 tRNA(Lys) + 6 tRNA(Met) + 13 tRNA(Phe) + 13 tRNA(Pro) + 11 tRNA(Ser) + 8 tRNA(Thr) + 3 tRNA(Trp) + 10 tRNA(Tyr) + 11 tRNA(Val) + YBR213W_peptide in the cytoplasm. r_YBR213W_peptide_translation, no gene assigned.
- 4726 H2O + 2363 ATP + 2363 GTP + 102 Ala-tRNA(Ala) + 65 Arg-tRNA(Arg) + 46 Asn-tRNA(Asn) + 75 Asp-tRNA(Asp) + 12 Cys-tRNA(Cys) + 48 Gln-tRNA(Gln) + 75 Glu-tRNA(Glu) + 90 Gly-tRNA(Gly) + 30 His-tRNA(His) + 73 Ile-tRNA(Ile) + 109 Leu-tRNA(Leu) + 69 Lys-tRNA(Lys) + 26 Met-tRNA(Met) + 43 Phe-tRNA(Phe) + 55 Pro-tRNA(Pro) + 65 Ser-tRNA(Ser) + 62 Thr-tRNA(Thr) + 8 Trp-tRNA(Trp) + 32 Tyr-tRNA(Tyr) + 96 Val-tRNA(Val) -> 4726 H+ + 4726 phosphate + 2363 ADP + 2363 GDP + 102 tRNA(Ala) + 65 tRNA(Arg) + 46 tRNA(Asn) + 75 tRNA(Asp) + 12 tRNA(Cys) + 48 tRNA(Gln) + 75 tRNA(Glu) + 90 tRNA(Gly) + 30 tRNA(His) + 73 tRNA(Ile) + 109 tRNA(Leu) + 69 tRNA(Lys) + 26 tRNA(Met) + 43 tRNA(Phe) + 55 tRNA(Pro) + 65 tRNA(Ser) + 62 tRNA(Thr) + 8 tRNA(Trp) + 32 tRNA(Tyr) + 96 tRNA(Val) + YBR218C_peptide in the cytoplasm. r_YBR218C_peptide_translation, no gene assigned.
- 1470 H2O + 735 ATP + 735 GTP + 40 Ala-tRNA(Ala) + 19 Arg-tRNA(Arg) + 11 Asn-tRNA(Asn) + 17 Asp-tRNA(Asp) + Cys-tRNA(Cys) + 10 Gln-tRNA(Gln) + 30 Glu-tRNA(Glu) + 23 Gly-tRNA(Gly) + 4 His-tRNA(His) + 20 Ile-tRNA(Ile) + 28 Leu-tRNA(Leu) + 19 Lys-tRNA(Lys) + 9 Met-tRNA(Met) + 20 Phe-tRNA(Phe) + 20 Pro-tRNA(Pro) + 27 Ser-tRNA(Ser) + 23 Thr-tRNA(Thr) + Trp-tRNA(Trp) + 12 Tyr-tRNA(Tyr) + 33 Val-tRNA(Val) -> 1470 H+ + 1470 phosphate + 735 ADP + 735 GDP + 40 tRNA(Ala) + 19 tRNA(Arg) + 11 tRNA(Asn) + 17 tRNA(Asp) + tRNA(Cys) + 10 tRNA(Gln) + 30 tRNA(Glu) + 23 tRNA(Gly) + 4 tRNA(His) + 20 tRNA(Ile) + 28 tRNA(Leu) + 19 tRNA(Lys) + 9 tRNA(Met) + 20 tRNA(Phe) + 20 tRNA(Pro) + 27 tRNA(Ser) + 23 tRNA(Thr) + tRNA(Trp) + 12 tRNA(Tyr) + 33 tRNA(Val) + YBR221C_peptide in the cytoplasm. r_YBR221C_peptide_translation, no gene assigned.
- 2178 H2O + 1089 ATP + 1089 GTP + 35 Ala-tRNA(Ala) + 22 Arg-tRNA(Arg) + 35 Asn-tRNA(Asn) + 24 Asp-tRNA(Asp) + 5 Cys-tRNA(Cys) + 13 Gln-tRNA(Gln) + 25 Glu-tRNA(Glu) + 32 Gly-tRNA(Gly) + 12 His-tRNA(His) + 29 Ile-tRNA(Ile) + 43 Leu-tRNA(Leu) + 40 Lys-tRNA(Lys) + 15 Met-tRNA(Met) + 35 Phe-tRNA(Phe) + 35 Pro-tRNA(Pro) + 36 Ser-tRNA(Ser) + 41 Thr-tRNA(Thr) + 2 Trp-tRNA(Trp) + 18 Tyr-tRNA(Tyr) + 47 Val-tRNA(Val) -> 2178 H+ + 2178 phosphate + 1089 ADP + 1089 GDP + 35 tRNA(Ala) + 22 tRNA(Arg) + 35 tRNA(Asn) + 24 tRNA(Asp) + 5 tRNA(Cys) + 13 tRNA(Gln) + 25 tRNA(Glu) + 32 tRNA(Gly) + 12 tRNA(His) + 29 tRNA(Ile) + 43 tRNA(Leu) + 40 tRNA(Lys) + 15 tRNA(Met) + 35 tRNA(Phe) + 35 tRNA(Pro) + 36 tRNA(Ser) + 41 tRNA(Thr) + 2 tRNA(Trp) + 18 tRNA(Tyr) + 47 tRNA(Val) + YBR222C_peptide in the cytoplasm. r_YBR222C_peptide_translation, no gene assigned.
- 3822 H2O + 1911 ATP + 1911 GTP + 44 Ala-tRNA(Ala) + 34 Arg-tRNA(Arg) + 64 Asn-tRNA(Asn) + 61 Asp-tRNA(Asp) + 6 Cys-tRNA(Cys) + 26 Gln-tRNA(Gln) + 56 Glu-tRNA(Glu) + 42 Gly-tRNA(Gly) + 35 His-tRNA(His) + 77 Ile-tRNA(Ile) + 76 Leu-tRNA(Leu) + 57 Lys-tRNA(Lys) + 25 Met-tRNA(Met) + 64 Phe-tRNA(Phe) + 50 Pro-tRNA(Pro) + 73 Ser-tRNA(Ser) + 58 Thr-tRNA(Thr) + 20 Trp-tRNA(Trp) + 39 Tyr-tRNA(Tyr) + 48 Val-tRNA(Val) -> 3822 H+ + 3822 phosphate + 1911 ADP + 1911 GDP + 44 tRNA(Ala) + 34 tRNA(Arg) + 64 tRNA(Asn) + 61 tRNA(Asp) + 6 tRNA(Cys) + 26 tRNA(Gln) + 56 tRNA(Glu) + 42 tRNA(Gly) + 35 tRNA(His) + 77 tRNA(Ile) + 76 tRNA(Leu) + 57 tRNA(Lys) + 25 tRNA(Met) + 64 tRNA(Phe) + 50 tRNA(Pro) + 73 tRNA(Ser) + 58 tRNA(Thr) + 20 tRNA(Trp) + 39 tRNA(Tyr) + 48 tRNA(Val) + YBR229C_peptide in the cytoplasm. r_YBR229C_peptide_translation, no gene assigned.